Tyrosine metabolism in an organism or community that the file does not name
Subsystem of Model Exported from COBRA Toolbox (emilpaulitz/PCM), a genome-scale metabolic model of an organism or community that the file does not name. It holds 6 reactions and 4 genes.

reaction | equation | compartment | EC | gene rule | PMID
R03943_EXP_1: rxn02771 | N-Methyltyramine + S-Adenosylmethionine -> H+, proton + Hordenine + Adenosylhomocysteine | chloroplast | - | ATCol_0_1G56610 | -
R01364: 4-fumarylacetoacetate fumarylhydrolase | 2 H+, proton + Acetoacetate + Fumarate -> H2O, water + 4-Fumarylacetoacetate | chloroplast | - | - | -
R00713: succinate-semialdehyde:NAD+ oxidoreductase | H2O, water + Succinate semialdehyde + NAD+ -> NADH + Succinate + H+, proton | chloroplast | - | - | -
R04304: 4-hydroxyphenylethanol:NAD+ oxidoreductase | NADH + H+, proton + 4-Hydroxyphenylacetaldehyde -> 4-Hydroxyphenylethanol + NAD+ | chloroplast | - | ATCol_0_1G32000 | -
R03943_EXP_2: rxn02771 | N-Methyltyramine + S-Adenosylmethionine -> H+, proton + Hordenine + Adenosylhomocysteine | chloroplast | - | ATCol_0_3G56520 | -
R03943_EXP_3: rxn02771 | N-Methyltyramine + S-Adenosylmethionine -> H+, proton + Hordenine + Adenosylhomocysteine | chloroplast | - | ATCol_0_5G27810 | -

Genes: ATCol_0_1G56610, ATCol_0_3G56520, ATCol_0_5G27810, ATCol_0_1G32000